765963.4 (emmamglass/PATHGENN): Nitrogen metabolism
Organism: Helicobacter pylori PeCan4
4 reactions and 7 genes.
The model file names no subsystems; reactions are grouped by the subsystem or pathway that their identifiers have in BiGG, VMH, KEGG or MetaCyc, so a group may be only a fragment of its pathway.
The model names genes by KEGG entries, such as mvu:Metvu_0884. These are probably homologs, not this organism's own genes.

- N2 + 8 Reducedferredoxin + 16 H2O + 16 ATP <-> 8 Oxidizedferredoxin + H2 + 16 ADP + 16 Phosphate + 2 NH3 + 6 H+ in the cytosol. reduced ferredoxin:dinitrogen oxidoreductase (ATP-hydrolysing) (EC 1.18.6.1), encoded by mvu:Metvu_0884 or cfm:BJL90_12460.
- Carbamate + ATP <-> ADP + Carbamoylphosphate in the cytosol. ATP:carbamate phosphotransferase (EC 2.7.2.2), encoded by hpc:HPPC_04630 or hpc:HPPC_06050 or haxi:HAALTHF_04080n.
- Ethylnitronate + FMNH2 + O2 + H+ <-> Nitrite + H2O + FMN + Acetaldehyde in the cytosol. ethylnitronate:oxygen 2-oxidoreductase (nitrite-forming) (EC 1.13.12.16), encoded by hhq:HPSH169_03965.
- 3 NADH + 4 H+ + Nitrite -> NH4OH + H2O + 3 NAD in the cytosol. ammonium-hydroxide:NADP+ oxidoreductase (EC 1.7.1.4), encoded by pca:Pcar_2879.

Genes: mvu:Metvu_0884, cfm:BJL90_12460, hpc:HPPC_04630, hpc:HPPC_06050, haxi:HAALTHF_04080n, hhq:HPSH169_03965, pca:Pcar_2879